One subsystem of L_lactis_NZ9000 (DriesClose/Validation-PaRMMoSaHN), a genome-scale metabolic model of an organism or community that the file does not name: 23 reactions and 8 genes.

1. 2-phospho-D-glycerate hydro-lyase (phosphoenolpyruvate-forming), EC 4.2.1.11
   2-Phospho-D-glycerate ⇌ H2O + Phosphoenolpyruvate  (cytosol)
   Genes: KDHFCO_03280

2. ATP:pyruvate 2-O-phosphotransferase, EC 2.7.1.40
   H+ + ADP + Phosphoenolpyruvate → Pyruvate + ATP  (cytosol)
   Genes: KDHFCO_05865

3. GTP:pyruvate 2-O-phosphotransferase, EC 2.7.1.40
   H+ + Phosphoenolpyruvate + GDP → Pyruvate + GTP  (cytosol)
   Genes: KDHFCO_05865

4. CTP:pyruvate 2-O-phosphotransferase, EC 2.7.1.40
   H+ + Phosphoenolpyruvate + CDP → Pyruvate + CTP  (cytosol)
   Genes: KDHFCO_05865

5. UTP:pyruvate 2-O-phosphotransferase, EC 2.7.1.40
   H+ + UDP + Phosphoenolpyruvate → Pyruvate + UTP  (cytosol)
   Genes: KDHFCO_05865

6. ITP:pyruvate 2-O-phosphotransferase, EC 2.7.1.40
   H+ + Phosphoenolpyruvate + IDP → Pyruvate + ITP  (cytosol)
   Genes: KDHFCO_05865

7. dATP:pyruvate 2-O-phosphotransferase, EC 2.7.1.40
   H+ + Phosphoenolpyruvate + dADP → Pyruvate + dATP  (cytosol)
   Genes: KDHFCO_05865

8. dGTP:pyruvate 2-O-phosphotransferase, EC 2.7.1.40
   H+ + Phosphoenolpyruvate + dGDP → Pyruvate + dGTP  (cytosol)
   Genes: KDHFCO_05865

9. NTP:pyruvate O2-phosphotransferase, EC 2.7.1.40
   H+ + Phosphoenolpyruvate + NDP → Pyruvate + NTP  (cytosol)
   Genes: KDHFCO_05865

10. ATP:D-fructose 1-phosphotransferase, EC 2.7.1.3
   ATP + D-Fructose → H+ + ADP + D-fructose-1-phosphate  (cytosol)

11. D-Fructose 1-phosphate D-glyceraldehyde-3-phosphate-lyase, EC 4.1.2.13, 4.1.2.7
   D-fructose-1-phosphate ⇌ Glycerone-phosphate + D-Glyceraldehyde  (cytosol)
   Genes: KDHFCO_11230

12. D-glyceraldehyde-3-phosphate aldose-ketose-isomerase, EC 5.3.1.1
   Glyceraldehyde3-phosphate ⇌ Glycerone-phosphate  (cytosol)
   Genes: KDHFCO_07435

13. D-fructose-1,6-bisphosphate D-glyceraldehyde-3-phosphate-lyase (glycerone-phosphate-forming), EC 4.1.2.13, 4.1.2.7
   D-fructose-1,6-bisphosphate ⇌ Glycerone-phosphate + Glyceraldehyde3-phosphate  (cytosol)
   Genes: KDHFCO_11230

14. Sedoheptulose 1,7-bisphosphate D-glyceraldehyde-3-phosphate-lyase, EC 4.1.2.13, 4.1.2.7
   Sedoheptulose 1,7-bisphosphate ⇌ Glycerone-phosphate + D-Erythrose4-phosphate  (cytosol)
   Genes: KDHFCO_11230

15. beta-D-fructose-1,6-bisphosphate D-glyceraldehyde-3-phosphate-lyase (glycerone-phosphate-forming), EC 4.1.2.13, 4.1.2.7
   1,6-di-O-phosphonato-beta-D-fructofuranose ⇌ Glycerone-phosphate + Glyceraldehyde3-phosphate  (cytosol)
   Genes: KDHFCO_11230

16. D-Glyceraldehyde-3-phosphate:NAD+ oxidoreductase(phosphorylating), EC 1.2.1.12
   Phosphate + NAD + Glyceraldehyde3-phosphate ⇌ H+ + NADH + 1,3-Bisphospho-D-glycerate  (cytosol)
   Genes: KDHFCO_02840 or KDHFCO_13210

17. ATP:3-phospho-D-glycerate 1-phosphotransferase, EC 2.7.2.3
   3-Phosphoglycerate + ATP ⇌ ADP + 1,3-Bisphospho-D-glycerate  (cytosol)
   Genes: KDHFCO_01325

18. ATP:D-glyceraldehyde 3-phosphotransferase, EC 2.7.1.28
   ATP + D-Glyceraldehyde → H+ + ADP + Glyceraldehyde3-phosphate  (cytosol)

19. 2,3-bisphospho-D-glycerate 2-phosphohydrolase, EC 5.4.2.11, 3.1.3.13
   H2O + DPG → Phosphate + 2 H+ + 3-Phosphoglycerate  (cytosol)
   Genes: KDHFCO_01880

20. 2-Phospho-D-glycerate 2,3-phosphomutase, EC 5.4.2.11, 3.1.3.13
   2-Phospho-D-glycerate ⇌ 3-Phosphoglycerate  (cytosol)
   Genes: KDHFCO_01880

21. ATP:sedoheptulose 1-phosphotransferase, EC 2.7.1.3
   ATP + Volemulose → ADP + Sedoheptulose 1-phosphate  (cytosol)

22. 3-Phospho-D-erythronate hydro-lyase, EC 4.2.1.11
   3-Phospho-D-erythronate ⇌ H2O + Phosphoenol-4-deoxy-3-tetrulosonate  (cytosol)
   Genes: KDHFCO_03280

23. ATP:sedoheptulose 1-phosphotransferase, EC 2.7.1.3
   ATP + beta-D-Sedoheptulose → ADP + Sedoheptulose 1-phosphate  (cytosol)

Subsystem: PWY-8404